Sulfur metabolism in Salmonella enterica subsp enterica serovar Heidelberg str CFSAN00328
Subsystem of AGORA2 Salmonella enterica subsp enterica serovar Heidelberg str CFSAN00328, a genome-scale metabolic model of Salmonella enterica subsp enterica serovar Heidelberg str CFSAN00328, version 2.01. It holds 6 reactions and 8 genes.

reaction | equation | compartment | EC | gene rule | PMID
APSRmq: Adenosine phosphosulfate reductase (Menaquinol) | Menaquinol 8 + Phosphoadenosine phosphosulfate → 2 H+ + Menaquinone 8 + adenosine 3,5-bismonophosphate(4-) + Sulfite | cytosol | 1.8.4.8 | 1182170.3.1794_12.peg | -
SULRi: sulfite reductase (NADPH2) | 5 H+ + 3 NADPH + Sulfite → 3 H2O + Hydrogen sulfide + 3 NADP+ | cytosol | 1.8.1.2 | 1182170.3.1792_15.peg or 1182170.3.1793_14.peg | -
THSFST: Thiosulfate Sulfurtransferase | hydrogen cyanide + thiosulfate(2-) ⇌ H+ + Sulfite + thiocyanate | cytosol | 2.8.1.1 | CFSAN00328_RS42845 | -
SADT2: Sulfate adenyltransferase | ATP + GTP + H2O + sulfate → 5-adenylyl sulfate(2-) + GDP + phosphate + Diphosphate | cytosol | 2.7.7.4 | CFSAN00328_RS32470 and CFSAN00328_RS32465 | -
PAAMOR: AMP,sulfite:thioredoxin-disulfide oxidoreductase(adenosine-5-phosphosulfate-forming) | H2O + Phosphoadenosine phosphosulfate + Reduced thioredoxin → AMP + 2 H+ + phosphate + Sulfite + Oxidized thioredoxin | cytosol | 1.8.4.10 | CFSAN00328_RS32410 and unknown gene | -
TRDRr: Thioredoxin reductase (EC 1.8.1.9) | H+ + NADPH + Oxidized thioredoxin ⇌ NADP+ + Reduced thioredoxin | cytosol | 1.8.1.9 | CFSAN00328_RS41205 | -

Genes: 1182170.3.1794_12.peg, CFSAN00328_RS32410, CFSAN00328_RS32470, CFSAN00328_RS32465, 1182170.3.1792_15.peg, 1182170.3.1793_14.peg, CFSAN00328_RS42845, CFSAN00328_RS41205